AGORA2 Enterococcus faecalis ERV63: Fatty acid oxidation
Organism: Enterococcus faecalis ERV63
5 reactions and 10 genes.

reaction | equation | compartment | EC | gene rule | PMID
ACAH: O-Acylcarnitine acylhydrolase | H2O + O-Acylcarnitine <-> R total + L-Carnitine + H+ | cytosol | - | WP_002379076.1 or HMPREF1336_RS13450 | -
ACCOAC: Acetyl Coenzyme A Carboxylase | Acetyl-CoA + ATP + Bicarbonate -> ADP + H+ + Malonyl-CoA + phosphate | cytosol | 6.4.1.2 | HMPREF1336_RS11895 | -
MCOATA: Malonyl Coenzyme A-Acp Transacylase | acyl carrier protein + Malonyl-CoA <-> CoA + Malonyl-[acyl-carrier protein] | cytosol | 2.3.1.85 | WP_002382452.1 or HMPREF1336_RS15145 | -
ACOATA: Acetyl Coenzyme A Acp Transacylase | acyl carrier protein + Acetyl-CoA <-> Acetyl-ACP + CoA | cytosol | 2.3.1.38 | HMPREF1336_RS15130 and (HMPREF1336_RS15155 or HMPREF1336_RS04575) | -
PCOAAT: Palmitoyl-CoA:retinol O-acyltransferase | O2 + Palmitoyl-CoA (n-C16:0CoA) + All-trans-Retinol -> Retinyl Palmitate + CoA + H2O | cytosol | - | HMPREF1336_RS06525 or WP_002355836.1 | -